Sulfur cycle - Corynebacterium sp. SCR221107
KEGG pathway cors01320
Organism: Corynebacterium sp. SCR221107 (Prokaryotes > Bacteria > Actinomycetota > Corynebacterium)
The steps and any description are KEGG's general ones. This genome's genes are matched to them by orthology.
Class: Pathway map

Assimilatory sulfate reduction, sulfate => H2S (module M00176, partly present)
1. Sulfate => Adenylyl sulfate. ATP + Sulfate <=> Diphosphate + Adenylyl sulfate (R00529, EC 2.7.7.4). Catalysed by sulfate adenylyltransferase subunit 1: PAB09_11840; sulfate adenylyltransferase subunit 2: PAB09_11845.
2. Adenylyl sulfate => 3'-Phosphoadenylyl sulfate. Reaction R00509. No gene is listed for this step.
3. 3'-Phosphoadenylyl sulfate => Sulfite. Thioredoxin + 3'-Phosphoadenylyl sulfate <=> Thioredoxin disulfide + Sulfite + Adenosine 3',5'-bisphosphate (R02021, EC 1.8.4.8). Catalysed by phosphoadenosine phosphosulfate reductase: PAB09_11850.
4. Sulfite => Hydrogen sulfide. Hydrogen sulfide + 6 Oxidized ferredoxin + 3 H2O <=> Sulfite + 6 Reduced ferredoxin + 6 H+ (R00859, EC 1.8.7.1). Catalysed by sulfite reductase (ferredoxin): PAB09_11860.

Further reactions
* Hydrogen sulfide => L-Cysteine. O-Acetyl-L-serine + Hydrogen sulfide <=> L-Cysteine + Acetate (R00897, EC 2.5.1.47). Catalysed by cysteine synthase: cysK (PAB09_10540).

Modules complete in this genome
* Cysteine biosynthesis, serine => cysteine (M00021)
